Prevotella_corporis_DSM_18810 (opencobra/cobratoolbox): Phenylalanine metabolism
Organism: Prevotella corporis DSM 18810 = JCM 8529
7 reactions and 7 genes.

- D-Erythrose 4-phosphate + H2O + Phosphoenolpyruvate -> 2-Dehydro-3-deoxy-D-arabino-heptonate 7-phosphate + phosphate in the cytosol. 3-deoxy-D-arabino-heptulosonate 7-phosphate synthetase (EC 2.5.1.54), encoded by unknown genes and g.207237.CDS.260.
- 2-Dehydro-3-deoxy-D-arabino-heptonate 7-phosphate -> 3-Dehydroquinate + phosphate in the cytosol. 3-dehydroquinate synthase (EC 4.2.3.4), encoded by g.207237.CDS.1285.
- 3-Dehydroquinate -> 3-Dehydroshikimate + H2O in the cytosol. 3-dehydroquinate dehydratase, irreversible (EC 4.2.1.10), encoded by g.207237.CDS.1363.
- 3-Dehydroshikimate + H+ + NADPH <-> NADP+ + Shikimate in the cytosol. shikimate dehydrogenase (EC 1.1.1.25, 1.1.1.282), encoded by g.207237.CDS.1062.
- ATP + Shikimate -> ADP + H+ + Shikimate 5-phosphate in the cytosol. shikimate kinase (EC 2.7.1.71), encoded by g.207237.CDS.736.
- Phosphoenolpyruvate + Shikimate 5-phosphate <-> 5-O-(1-Carboxyvinyl)-3-phosphoshikimate + phosphate in the cytosol. 3-phosphoshikimate 1-carboxyvinyltransferase (EC 2.5.1.19), encoded by g.207237.CDS.842.
- 5-O-(1-Carboxyvinyl)-3-phosphoshikimate -> chorismate + phosphate in the cytosol. chorismate synthase (EC 4.2.3.5), encoded by g.207237.CDS.2294.